AGORA2 Terrisporobacter nov ERR2221319: Fructose and mannose metabolism
Organism: Terrisporobacter nov ERR2221319
4 reactions and 5 genes.

1. D-Fructose 1-Phosphate D-Glyceraldehyde-3-Phosphate-Lyase (FBA2), EC 4.1.2.13
   D-Fructose 1-phosphate <=> Dihydroxyacetone phosphate + D-Glyceraldehyde  (cytosol)
   Genes: ERR2221319.contigs.RAST.CDS.2450 or ERR2221319.contigs.RAST.CDS.1179
   Rhea 30854; KEGG R02568; MetaNetX MNXR99460

2. Phosphomannomutase (PMANM), EC 5.4.2.8
   D-Mannose 1-phosphate <=> D-Mannose 6-phosphate  (cytosol)
   Genes: ERR2221319.contigs.RAST.CDS.1844
   Rhea 11143; KEGG R01818; MetaNetX MNXR101729

3. Mannose-6-Phosphate Isomerase (MAN6PI), EC 5.3.1.8
   D-Mannose 6-phosphate <=> D-Fructose 6-phosphate  (cytosol)
   Genes: ERR2221319.contigs.RAST.CDS.3238
   KEGG R01819; MetaNetX MNXR101382

4. xylose isomerase (XYLI2), EC 5.3.1.5
   D-glucose <=> D-Fructose  (cytosol)
   Genes: ERR2221319.contigs.RAST.CDS.860
   MetaNetX MNXR93649

Genes: ERR2221319.contigs.RAST.CDS.2450, ERR2221319.contigs.RAST.CDS.1179, ERR2221319.contigs.RAST.CDS.3238, ERR2221319.contigs.RAST.CDS.1844, ERR2221319.contigs.RAST.CDS.860